Glyoxylate and dicarboxylate metabolism in Lactobacillus helveticus DSM 20075 = CGMCC 1.1877
Subsystem of Lactobacillus helveticus DSM 20075 (Tjmoutinho/Lactobacillus), a genome-scale metabolic model of Lactobacillus helveticus DSM 20075 = CGMCC 1.1877. It holds 3 reactions and 4 genes.
The model file names no subsystems; reactions are grouped by the subsystem or pathway that their identifiers have in BiGG, VMH, KEGG or MetaCyc, so a group may be only a fragment of its pathway.

reaction | equation | compartment | EC | gene rule | PMID
rxn00324_c: Glycolate:NADP+ oxidoreductase | NADP + Glycolate <=> NADPH + Glyoxalate + H+ | cytosol | 1.1.1.26, 1.1.1.79 | (585520_._4_._peg_._871 or 585520_._4_._peg_._872) and (585520_._4_._peg_._871 or 585520_._4_._peg_._872) | -
rxn00512_c: Glycolate:NAD+ oxidoreductase | NAD + Glycolate <=> NADH + Glyoxalate + H+ | cytosol | 1.1.1.26, 1.1.1.29, 1.1.99.14 | ((585520_._4_._peg_._871 or 585520_._4_._peg_._872) and (585520_._4_._peg_._871 or 585520_._4_._peg_._872)) or (585520_._4_._peg_._871 or 585520_._4_._peg_._872) | -
rxn01014_c: hydroxypyruvate carboxy-lyase (glycolaldehyde-forming) | H+ + Hydroxypyruvate <=> CO2 + Glycolaldehyde | cytosol | 4.1.1.40 | 585520_._4_._peg_._1150 or 585520_._4_._peg_._1280 | -

Genes: 585520_._4_._peg_._871, 585520_._4_._peg_._872, 585520_._4_._peg_._1150, 585520_._4_._peg_._1280